Lactobacillus farciminis KCTC 3681 = DSM 20184 (Tjmoutinho/Lactobacillus): Thiamine metabolism
Organism: Companilactobacillus farciminis KCTC 3681 = DSM 20184
6 reactions and 7 genes.
The model file names no subsystems; reactions are grouped by the subsystem or pathway that their identifiers have in BiGG, VMH, KEGG or MetaCyc, so a group may be only a fragment of its pathway.

reaction | equation | compartment | EC | gene rule | PMID
rxn00440_c: ATP:thiamine diphosphotransferase | ATP + Thiamin <-> AMP + TPP + H+ | cytosol | 2.7.6.2 | 936140_._8_._peg_._1091 | -
rxn00438_c: ATP:thiamin-phosphate phosphotransferase | ATP + H+ + Thiamine phosphate <-> ADP + TPP | cytosol | 2.7.4.16 | 936140_._8_._peg_._1343 | -
rxn01537_c: Thiamin hydrolase | H2O + Thiamin -> H+ + Toxopyrimidine + 4-Methyl-5--2-hydroxyethyl-thiazole | cytosol | 3.5.99.2 | 936140_._8_._peg_._125 or 936140_._8_._peg_._58 | -
rxn02484_c: ATP:4-amino-5-hydroxymethyl-2-methylpyrimidine 5-phosphotransferase | ATP + Toxopyrimidine <-> ADP + H+ + 4-Amino-5-phosphomethyl-2-methylpyrimidine | cytosol | 2.7.1.49 | 936140_._8_._peg_._2506 or 936140_._8_._peg_._36 | -
rxn03108_c: ATP:4-amino-2-methyl-5-phosphomethylpyrimidine phosphotransferase | ATP + H+ + 4-Amino-5-phosphomethyl-2-methylpyrimidine <-> ADP + 4-Amino-2-methyl-5-diphosphomethylpyrimidine | cytosol | 2.7.4.7 | 936140_._8_._peg_._2506 or 936140_._8_._peg_._36 | -
rxn03909_c: 1-Deoxy-D-xylulose-5-phosphate pyruvate-lyase (carboxylating) | Pyruvate + H+ + Glyceraldehyde3-phosphate -> CO2 + 1-deoxy-D-xylulose5-phosphate | cytosol | 2.2.1.7 | 936140_._8_._peg_._59 | -

Genes: 936140_._8_._peg_._2506, 936140_._8_._peg_._36, 936140_._8_._peg_._1091, 936140_._8_._peg_._125, 936140_._8_._peg_._58, 936140_._8_._peg_._59, 936140_._8_._peg_._1343